One subsystem of PlantCoreMetabolism v1.3.0 (NAMlab/PlantEd), a genome-scale metabolic model of an organism or community that the file does not name: 6 reactions.

reaction | equation | compartment | EC | gene rule | PMID
ALANINE-AMINOTRANSFERASE-RXN:Alanine aminotransferase | 2-KETOGLUTARATE + L-ALPHA-ALANINE <-> GLT + PYRUVATE | cytoplasm | 2.6.1.2 | - | -
GLUTAMATE-DEHYDROGENASE-RXN:Glutamate dehydrogenase | GLT + NAD + H2O -> H+ + 2-KETOGLUTARATE + AMMONIUM + NADH | mitochondrion | 1.4.1.2 | - | -
ALANINE-AMINOTRANSFERASE-RXN:Alanine aminotransferase | L-ALPHA-ALANINE + 2-KETOGLUTARATE <-> GLT + PYRUVATE | cytoplasm | 2.6.1.2 | - | -
GLUTAMATE-DEHYDROGENASE-RXN:Glutamate dehydrogenase | GLT + NAD + H2O -> H+ + 2-KETOGLUTARATE + AMMONIUM + NADH | mitochondrion | 1.4.1.2 | - | -
ALANINE-AMINOTRANSFERASE-RXN:Alanine aminotransferase | L-ALPHA-ALANINE + 2-KETOGLUTARATE <-> GLT + PYRUVATE | cytoplasm | 2.6.1.2 | - | -
GLUTAMATE-DEHYDROGENASE-RXN:Glutamate dehydrogenase | GLT + NAD + H2O -> H+ + 2-KETOGLUTARATE + AMMONIUM + NADH | mitochondrion | 1.4.1.2 | - | -

Subsystem: alaninedegradationII(toD-lactate)